A KEGG organism pathway
Organism: Chlamydia trachomatis L2b/Ams4 (Prokaryotes > Bacteria > Chlamydiota > Chlamydia)
The steps and any description are KEGG's general ones. This genome's genes are matched to them by orthology.

## Reaction sequence 1
Step 1: ADP => dADP. dADP + Thioredoxin disulfide + H2O <=> Thioredoxin + ADP (R02017, EC 1.17.4.1). Catalysed by ribonucleoside-diphosphate reductase alpha chain: L2BAMS4_00880; ribonucleoside-diphosphate reductase beta chain: L2BAMS4_00881.
Step 2: dADP <=> dATP. ATP + dADP <=> ADP + dATP (R01137, EC 2.7.4.6). Catalysed by nucleoside-diphosphate kinase: L2BAMS4_00526.
Step 3: New starting compound: GDP => dGDP. dGDP + Thioredoxin disulfide + H2O <=> GDP + Thioredoxin (R02019, EC 1.17.4.1). Catalysed by ribonucleoside-diphosphate reductase alpha chain: L2BAMS4_00880; ribonucleoside-diphosphate reductase beta chain: L2BAMS4_00881.
Step 4: dGDP <=> dGTP. ATP + dGDP <=> ADP + dGTP (R01857, EC 2.7.4.6). Catalysed by nucleoside-diphosphate kinase: L2BAMS4_00526.
Step 5: New starting compound: CDP => dCDP. dCDP + Thioredoxin disulfide + H2O <=> Thioredoxin + CDP (R02024, EC 1.17.4.1). Catalysed by ribonucleoside-diphosphate reductase alpha chain: L2BAMS4_00880; ribonucleoside-diphosphate reductase beta chain: L2BAMS4_00881.
Step 6: dCDP <=> dCTP. ATP + dCDP <=> ADP + dCTP (R02326, EC 2.7.4.6). Catalysed by nucleoside-diphosphate kinase: L2BAMS4_00526.
Step 7: New starting compound: UDP <=> dUDP. dUDP + Thioredoxin disulfide + H2O <=> Thioredoxin + UDP (R02018, EC 1.17.4.1). Catalysed by ribonucleoside-diphosphate reductase alpha chain: L2BAMS4_00880; ribonucleoside-diphosphate reductase beta chain: L2BAMS4_00881.
Step 8: dUDP <=> dUTP. ATP + dUDP <=> ADP + dUTP (R02331, EC 2.7.4.6). Catalysed by nucleoside-diphosphate kinase: L2BAMS4_00526.

## Reaction sequence 2
Step 1: UMP <=> UDP. ATP + UMP <=> ADP + UDP (R00158, EC 2.7.4.22). Catalysed by uridylate kinase: L2BAMS4_00716.
Step 2: UDP <=> UTP. ATP + UDP <=> ADP + UTP (R00156, EC 2.7.4.6). Catalysed by nucleoside-diphosphate kinase: L2BAMS4_00526.
Step 3: UTP => CTP. ATP + UTP + Ammonia <=> ADP + Orthophosphate + CTP (R00571, EC 6.3.4.2). Catalysed by CTP synthase: L2BAMS4_00185. Alternatively: ATP + UTP + L-Glutamine + H2O <=> ADP + Orthophosphate + CTP + L-Glutamate (R00573, EC 6.3.4.2). Catalysed by CTP synthase: L2BAMS4_00185.
Step 4: CTP <=> CDP. ATP + CDP <=> ADP + CTP (R00570, EC 2.7.4.6). Catalysed by nucleoside-diphosphate kinase: L2BAMS4_00526.

## Reaction sequence 3 (genes listed for only part of it)
Step 1: UDP <=> dUDP. Reaction R02018 (L2BAMS4_00880, L2BAMS4_00881), as in step 7 of reaction sequence 1.
Step 2: dUDP <=> dUTP. Reaction R02331 (L2BAMS4_00526), as in step 8 of reaction sequence 1.
Step 3: dUTP => dUMP. dUTP + H2O <=> dUMP + Diphosphate (R02100, EC 3.6.1.23). Catalysed by dUTP diphosphatase: L2BAMS4_00298.
Step 4: dUMP => dTMP. Reaction R02101 or R06613. No gene is listed for this step.
Step 5: dTMP => dTDP. ATP + dTMP <=> ADP + dTDP (R02094, EC 2.7.4.9). Catalysed by dTMP kinase: L2BAMS4_00190.
Step 6: dTDP <=> dTTP. ATP + dTDP <=> ADP + dTTP (R02093, EC 2.7.4.6). Catalysed by nucleoside-diphosphate kinase: L2BAMS4_00526.

## Reaction sequence 4 (genes listed for only part of it)
Step 1: AMP => IMP. Reaction R00181. No gene is listed for this step.
Step 2: IMP => Inosine. IMP + H2O <=> Inosine + Orthophosphate (R01126, EC 3.1.3.5). Catalysed by 5'/3'-nucleotidase: L2BAMS4_00222.
Step 3: From the substrate of step 1: AMP => Adenosine. AMP + H2O <=> Adenosine + Orthophosphate (R00183, EC 3.1.3.5). Catalysed by 5'/3'-nucleotidase: L2BAMS4_00222.
Step 4: Adenosine => Inosine. Adenosine + H2O <=> Inosine + Ammonia (R01560, EC 3.5.4.4). Catalysed by purine-nucleoside/S-methyl-5'-thioadenosine phosphorylase / adenosine deaminase: L2BAMS4_00058.
Step 5: Inosine <=> Hypoxanthine. Inosine + Orthophosphate <=> Hypoxanthine + alpha-D-Ribose 1-phosphate (R01863, EC 2.4.2.1). Catalysed by purine-nucleoside/S-methyl-5'-thioadenosine phosphorylase / adenosine deaminase: L2BAMS4_00058.
Step 6: Hypoxanthine => Xanthine. Reaction R01768 or R01769. No gene is listed for this step.
Step 7: Xanthine => Urate. Reaction R02103 or R02107. No gene is listed for this step.

## Reaction sequence 5 (genes listed for only part of it)
Step 1: IMP => N6-(1,2-Dicarboxyethyl)-AMP. Reaction R01135. No gene is listed for this step.
Step 2: N6-(1,2-Dicarboxyethyl)-AMP => AMP. Reaction R01083. No gene is listed for this step.
Step 3: AMP <=> ADP. ATP + AMP <=> 2 ADP (R00127, EC 2.7.4.3). Catalysed by adenylate kinase: L2BAMS4_00130.
Step 4: ADP <=> ATP. ATP + NDP <=> ADP + Nucleoside triphosphate (R00331, EC 2.7.4.6). Catalysed by nucleoside-diphosphate kinase: L2BAMS4_00526.

## Reaction sequence 6 (genes listed for only part of it)
Step 1: IMP => Xanthosine 5'-phosphate. Reaction R01130. No gene is listed for this step.
Step 2: Xanthosine 5'-phosphate => GMP. Reaction R01230 or R01231. No gene is listed for this step.
Step 3: GMP <=> GDP. ATP + GMP <=> ADP + GDP (R00332, EC 2.7.4.8). Catalysed by guanylate kinase: L2BAMS4_00032.
Step 4: GDP <=> GTP. ATP + GDP <=> ADP + GTP (R00330, EC 2.7.4.6). Catalysed by nucleoside-diphosphate kinase: L2BAMS4_00526.

## Reaction sequence 7 (genes listed for only part of it)
Step 1: GMP => Guanosine. GMP + H2O <=> Guanosine + Orthophosphate (R01227, EC 3.1.3.5). Catalysed by 5'/3'-nucleotidase: L2BAMS4_00222.
Step 2: Guanosine <=> Guanine. Guanosine + Orthophosphate <=> Guanine + alpha-D-Ribose 1-phosphate (R02147, EC 2.4.2.1). Catalysed by purine-nucleoside/S-methyl-5'-thioadenosine phosphorylase / adenosine deaminase: L2BAMS4_00058.
Step 3: Guanine => Xanthine. Reaction R01676. No gene is listed for this step.
Step 4: Xanthine => Urate. Reaction R02103 or R02107. No gene is listed for this step.

## Further reactions
AMP => Adenine. AMP + H2O <=> Adenine + D-Ribose 5-phosphate (R00182, EC 3.2.2.4). Catalysed by AMP nucleosidase: L2BAMS4_00798.
dGMP => Deoxyguanosine. dGMP + H2O <=> Deoxyguanosine + Orthophosphate (R01968, EC 3.1.3.5). Catalysed by 5'/3'-nucleotidase: L2BAMS4_00222.
dGMP <=> dGDP. ATP + dGMP <=> ADP + dGDP (R02090, EC 2.7.4.8). Catalysed by guanylate kinase: L2BAMS4_00032.
UMP => Uridine. UMP + H2O <=> Uridine + Orthophosphate (R00963, EC 3.1.3.5). Catalysed by 5'/3'-nucleotidase: L2BAMS4_00222.
CMP => Cytidine. CMP + H2O <=> Cytidine + Orthophosphate (R00511, EC 3.1.3.5). Catalysed by 5'/3'-nucleotidase: L2BAMS4_00222.
CMP <=> CDP. ATP + CMP <=> ADP + CDP (R00512, EC 2.7.4.25). Catalysed by CMP/dCMP kinase: L2BAMS4_00472.
dUMP => dUDP. ATP + dUMP <=> ADP + dUDP (R02098, EC 2.7.4.9). Catalysed by dTMP kinase: L2BAMS4_00190.
dUMP => Deoxyuridine. dUMP + H2O <=> Deoxyuridine + Orthophosphate (R02102, EC 3.1.3.5). Catalysed by 5'/3'-nucleotidase: L2BAMS4_00222.
dCMP => Deoxycytidine. dCMP + H2O <=> Deoxycytidine + Orthophosphate (R01664, EC 3.1.3.5). Catalysed by 5'/3'-nucleotidase: L2BAMS4_00222.
dCMP <=> dCDP. ATP + dCMP <=> ADP + dCDP (R01665, EC 2.7.4.25). Catalysed by CMP/dCMP kinase: L2BAMS4_00472.
dCTP => dUTP. dCTP + H2O <=> dUTP + Ammonia (R02325, EC 3.5.4.13). Catalysed by dCTP deaminase: L2BAMS4_00041.
dTMP => Thymidine. dTMP + H2O <=> Thymidine + Orthophosphate (R01569, EC 3.1.3.5). Catalysed by 5'/3'-nucleotidase: L2BAMS4_00222.
dTTP => dTMP. dTTP + H2O <=> dTMP + Diphosphate (R11323, EC 3.6.1.-). Catalysed by nucleoside triphosphate pyrophosphatase: L2BAMS4_00361.
Adenosine <=> Adenine. Adenosine + Orthophosphate <=> Adenine + alpha-D-Ribose 1-phosphate (R01561, EC 2.4.2.1). Catalysed by purine-nucleoside/S-methyl-5'-thioadenosine phosphorylase / adenosine deaminase: L2BAMS4_00058.
Xanthosine 5'-phosphate => Xanthosine. Xanthosine 5'-phosphate + H2O <=> Xanthosine + Orthophosphate (R02719, EC 3.1.3.5). Catalysed by 5'/3'-nucleotidase: L2BAMS4_00222.
UTP => UMP. UTP + H2O <=> UMP + Diphosphate (R00662, EC 3.6.1.-). Catalysed by nucleoside triphosphate pyrophosphatase: L2BAMS4_00361.
CTP => CMP. CTP + H2O <=> CMP + Diphosphate (R00515, EC 3.6.1.-). Catalysed by nucleoside triphosphate pyrophosphatase: L2BAMS4_00361.
XTP => Xanthosine 5'-phosphate. XTP + H2O <=> Xanthosine 5'-phosphate + Diphosphate (R02720, EC 3.6.1.66). Catalysed by XTP/dITP diphosphohydrolase: L2BAMS4_00636.
dIDP <=> dITP. ATP + dIDP <=> ADP + dITP (R03530, EC 2.7.4.6). Catalysed by nucleoside-diphosphate kinase: L2BAMS4_00526.
dITP => 2'-Deoxyinosine 5'-phosphate. dITP + H2O <=> 2'-Deoxyinosine 5'-phosphate + Diphosphate (R03531, EC 3.6.1.66). Catalysed by XTP/dITP diphosphohydrolase: L2BAMS4_00636.
2'-Deoxyinosine 5'-phosphate => Deoxyinosine. 2'-Deoxyinosine 5'-phosphate + H2O <=> Deoxyinosine + Orthophosphate (R12958, EC 3.1.3.5). Catalysed by 5'/3'-nucleotidase: L2BAMS4_00222.
IDP <=> ITP. ATP + IDP <=> ADP + ITP (R00722, EC 2.7.4.6). Catalysed by nucleoside-diphosphate kinase: L2BAMS4_00526.
dAMP <=> dADP. ATP + dAMP <=> ADP + dADP (R01547, EC 2.7.4.3). Catalysed by adenylate kinase: L2BAMS4_00130.
dAMP => Deoxyadenosine. dAMP + H2O <=> Deoxyadenosine + Orthophosphate (R02088, EC 3.1.3.5). Catalysed by 5'/3'-nucleotidase: L2BAMS4_00222.

Name of this pathway: Nucleotide metabolism - Chlamydia trachomatis L2b/Ams4
KEGG pathway ctls01232
Class: Pathway map

## Modules complete in this genome
Pyrimidine ribonucleotide biosynthesis, UMP => UDP/UTP,CDP/CTP (M00052)
Deoxyribonucleotide biosynthesis, ADP/GDP/CDP/UDP => dATP/dGTP/dCTP/dUTP (M00053)
